One subsystem of Helicobacter pylori 26695_GCF_000307795.1.seed (wupeng1998/PEAR), a genome-scale metabolic model of Helicobacter pylori 26695: 31 reactions and 20 genes.
The model file names no subsystems; reactions are grouped by the subsystem or pathway that their identifiers have in BiGG, VMH, KEGG or MetaCyc, so a group may be only a fragment of its pathway.

reaction | equation | compartment | EC | gene rule | PMID
ATP:2'-deoxy-5-hydroxymethylcytidine-5'-diphosphate phosphotransferase | ATP + 2'-Deoxy-5-hydroxymethylcytidine-5'-diphosphate → ADP + 2'-Deoxy-5-hydroxymethylcytidine-5'-triphosphate | cytosol | 2.7.4.6 | WP_000813744.1 | -
2'-Deoxycytidine 5'-monophosphate phosphohydrolase | H2O + dCMP → Phosphate + Deoxycytidine | cytosol | 3.1.3.-, 3.1.3.5 | WP_000722451.1 or WP_001074267.1 | -
Orotidine-5'-phosphate:diphosphate phospho-alpha-D-ribosyl-transferase | PRPP + Orotate → PPi + H+ + Orotidylic acid | cytosol | 2.4.2.10 | WP_000351558.1 | -
orotidine-5'-phosphate carboxy-lyase (UMP-forming) | H+ + Orotidylic acid → CO2 + UMP | cytosol | 4.1.1.23 | WP_001175296.1 | -
Uridine 5'-monophosphate phosphohydrolase | H2O + UMP → Phosphate + Uridine | cytosol | 3.1.3.5 | WP_001074267.1 or WP_000722451.1 | -
ATP:UMP phosphotransferase | ATP + H+ + UMP ⇌ ADP + UDP | cytosol | 2.7.4.14, 2.7.4.22, 2.7.4.4 | WP_001148056.1 | -
(S)-Dihydroorotate amidohydrolase | H2O + S-Dihydroorotate ⇌ H+ + N-Carbamoyl-L-aspartate | cytosol | 3.5.2.3 | WP_000406682.1 or WP_000924910.1 | -
Cytidine-5'-monophosphate phosphohydrolase | H2O + CMP → Phosphate + Cytidine | cytosol | 3.1.3.5, 3.1.3.91 | WP_000722451.1 or WP_001074267.1 | -
hydrogen-carbonate:L-glutamine amido-ligase (ADP-forming, carbamate-phosphorylating) | H2O + 2 ATP + L-Glutamine + H2CO3 → 2 ADP + Phosphate + L-Glutamate + 2 H+ + Carbamoylphosphate | cytosol | 6.3.5.5 | WP_001126584.1 and WP_000254171.1 | -
Carbamoyl-phosphate:L-aspartate carbamoyltransferase | L-Aspartate + Carbamoylphosphate → Phosphate + H+ + N-Carbamoyl-L-aspartate | cytosol | 2.1.3.2 | WP_001124546.1 | -
ATP:UDP phosphotransferase | ATP + UDP ⇌ ADP + UTP | cytosol | 2.7.4.6 | WP_000813744.1 | -
UTP:L-glutamine amido-ligase (ADP-forming) | H2O + ATP + L-Glutamine + UTP → ADP + Phosphate + L-Glutamate + CTP + 2 H+ | cytosol | 6.3.4.2 | WP_000373222.1 | -
CTP aminohydrolase | H2O + CTP + H+ → NH3 + UTP | cytosol | 3.5.4.13 | WP_000523106.1 | -
UTP:ammonia ligase(ADP-forming) | ATP + NH3 + UTP → ADP + Phosphate + CTP + 2 H+ | cytosol | 6.3.4.2 | WP_000373222.1 | -
ATP:CDP phosphotransferase | ATP + CDP ⇌ ADP + CTP | cytosol | 2.7.4.6 | WP_000813744.1 | -
3-hydroxypropionate:NADP+ oxidoreductase | NADP + Hydracrylic acid ⇌ NADPH + H+ + 3-Oxopropanoate | cytosol | 1.1.1.-, 1.1.1.298 | WP_000940198.1 | -
ATP:CMP phosphotransferase | ATP + CMP + H+ → ADP + CDP | cytosol | 2.7.4.14, 2.7.4.25 | - | -
2'-Deoxycytidine diphosphate:oxidized-thioredoxin 2'-oxidoreductase | CDP + trdrd → H2O + dCDP + trdox | cytosol | 1.17.4.1 | WP_000633984.1 or WP_000453999.1 | -
ATP:dCDP phosphotransferase | ATP + dCDP ⇌ ADP + dCTP | cytosol | 2.7.4.6 | WP_000813744.1 | -
dCTP aminohydrolase | H2O + H+ + dCTP → NH3 + dUTP | cytosol | 3.5.4.13 | WP_000523106.1 | -
ATP:dUDP phosphotransferase | ATP + dUDP ⇌ ADP + dUTP | cytosol | 2.7.4.6 | WP_000813744.1 | -
dUTP nucleotidohydrolase | H2O + dUTP → PPi + 2 H+ + dUMP | cytosol | 3.6.1.19, 3.6.1.23 | WP_000694145.1 | -
ATP:dUMP phosphotransferase | ATP + H+ + dUMP ⇌ ADP + dUDP | cytosol | 2.7.4.4, 2.7.4.9 | WP_000289698.1 | -
2'-Deoxyuridine 5'-monophosphate phosphohydrolase | H2O + dUMP → Phosphate + Deoxyuridine | cytosol | 3.1.3.5 | WP_000722451.1 or WP_001074267.1 or WP_000722451.1 | -
deoxyuridine:orthophosphate 2-deoxy-D-ribosyltransferase | Phosphate + Deoxyuridine ⇌ Uracil + deoxyribose-1-phosphate | cytosol | 2.4.2.1, 2.4.2.23, 2.4.2.3 | WP_000187711.1 | -
5,10-methylenetetrahydrofolate,NADPH:dUMP C-methyltransferase | 5-10-Methylenetetrahydrofolate + dUMP + FADH2 → FAD + H+ + Tetrahydrofolate + dTMP | cytosol | 2.1.1.148 | - | -
Thymidylate 5'-phosphohydrolase | H2O + dTMP → Phosphate + Thymidine | cytosol | 3.1.3.35, 3.1.3.5 | WP_000722451.1 or WP_001074267.1 | -
ATP:dTMP phosphotransferase | ATP + H+ + dTMP ⇌ ADP + dTDP | cytosol | 2.7.4.12, 2.7.4.13, 2.7.4.9 | WP_000289698.1 | -
ATP:dTDP phosphotransferase | ATP + dTDP ⇌ ADP + TTP | cytosol | 2.7.4.6 | WP_000813744.1 | -
NADPH:oxidized-thioredoxin oxidoreductase | NADPH + H+ + trdox ⇌ NADP + trdrd | cytosol | 1.6.4.5, 1.8.1.9 | WP_000564420.1 | -
2'-Deoxyuridine 5'-diphosphate:oxidized-thioredoxin 2'-oxidoreductase | UDP + trdrd → H2O + dUDP + trdox | cytosol | 1.17.4.1 | WP_000633984.1 or WP_000453999.1 | -

Subsystem: Pyrimidine metabolism